Methionine Metabolism in Pseudomonas putida KT2440
Subsystem of Pseudomonas putida KT2440 (matthiaskoenig/cy3sbml), a genome-scale metabolic model of Pseudomonas putida KT2440. It holds 16 reactions and 14 genes.

reaction | equation | compartment | EC | gene rule | PMID
Homoserine O trans acetylase | Acetyl-CoA + L-Homoserine <=> O Acetyl L homoserine + CoA | cytosol | 2.3.1.31 | PP_5098 and PP_5097 | -
O acetylhomoserine  thiol  lyase | O Acetyl L homoserine + Hydrogen sulfide <=> Acetate + H+ + L-Homocysteine | cytosol | 2.5.1.49 | PP_2528 | -
Methionine synthase | 5-Methyltetrahydrofolate + L-Homocysteine <=> H+ + L-Methionine + 5,6,7,8-Tetrahydrofolate | cytosol | 2.1.1.13 | PP_2375 | -
Methionine adenosyltransferase | ATP + H2O + L-Methionine => S-Adenosyl-L-methionine + Phosphate + Diphosphate | cytosol | 2.5.1.6 | PP_4967 | -
DNA (cytosine-5-)-methyltransferase | S-Adenosyl-L-methionine + DNA <=> S-Adenosyl-L-homocysteine + DNA 5-methylcytosine + H+ | cytosol | 2.1.1.37 | PP_3989 | -
Methionine g lyase | H2O + L-Methionine => 2-Oxobutanoate + Methanethiol + Ammonium | cytosol | 4.4.1.11 | PP_1308 | -
Cystathionine g lyase | L-Cystathionine + H2O <=> 2-Oxobutanoate + L-Cysteine + Ammonium | cytosol | 4.4.1.1 | PP_4594 or PP_0659 | -
O succinylhomoserine lyase  elimination   reversible | H2O + O-Succinyl-L-homoserine <=> 2-Oxobutanoate + H+ + Ammonium + Succinate | cytosol | 2.5.1.48, 4.2.99.9, 4.3.1.- | PP_4594 or PP_0659 | -
O-succinylhomoserine lyase (H2S) | Hydrogen sulfide + O-Succinyl-L-homoserine <=> H+ + L-Homocysteine + Succinate | cytosol | 2.5.1.-, 2.5.1.48 | PP_4594 or PP_0659 | -
5 methyltetrahydropteroyltriglutamate homocysteine S methyltransferase | L-Homocysteine + 5 Methyltetrahydropteroyltri L glutamate C25H36N8O12 <=> Tetrahydropteroyltri L glutamate C24H34N8O12 + L-Methionine | cytosol | 2.1.1.14 | PP_2698 | -
Methionyl-tRNA synthetase | ATP + L-Methionine + TRNA(Met) => AMP + L-Methionyl-tRNA (Met) + Diphosphate | cytosol | 6.1.1.10 | PP_1097 | -
Methionyl-tRNA formyltransferase | 10-Formyltetrahydrofolate + L-Methionyl-tRNA (Met) => N-Formylmethionyl-tRNA + H+ + 5,6,7,8-Tetrahydrofolate | cytosol | 2.1.2.9 | PP_0067 | -
O-succinylhomoserine lyase (L-cysteine) | L-Cysteine + O-Succinyl-L-homoserine => L-Cystathionine + H+ + Succinate | cytosol | 2.5.1.48 | PP_4594 or PP_0659 | -
Cystathionine b-lyase | L-Cystathionine + H2O => L-Homocysteine + Ammonium + Pyruvate | cytosol | 4.4.1.8 | - | -
Selenomethionine adenosyltransferase | ATP + H2O + Selenomethionine => Phosphate + Diphosphate + Se-Adenosylselenomethionine | cytosol | 2.5.1.6 | PP_4967 | -
2-keto-4-methylthiobutyrate transamination | 2-keto-4-methylthiobutyrate + L-Glutamate => 2-Oxoglutarate + L-Methionine | cytosol | 2.6.1.5, 2.6.1.57 | PP_3590 or PP_1972 | -

Genes: PP_4594, PP_0659, PP_3989, PP_0067, PP_5098, PP_5097, PP_2528, PP_4967, PP_1308, PP_2375, PP_1097, PP_2698, PP_3590, PP_1972